One subsystem of AGORA2 Clostridium sordellii ATCC 9714, a genome-scale metabolic model of Clostridium sordellii ATCC 9714, version 2.01: 9 reactions and 16 genes.

1. 3,4-Dihydroxy-2-butanone-4-phosphate synthase, EC 4.1.99.12
   D-ribulose 5-phosphate(2-) => 3,4-dihydroxy-2-butanone 4-phosphate + Formate + H+  (cytosol)
   Genes: (g.209151.CDS.4093 or g.209151.CDS.3979 or g.209151.CDS.4339) and (g.209151.CDS.4093 or g.209151.CDS.3979 or g.209151.CDS.4339)
   MetaNetX MNXR26412

2. riboflavin synthase, EC 2.5.1.9
   4-(1-D-Ribitylamino)-5-aminouracil + 3,4-dihydroxy-2-butanone 4-phosphate => 6,7-Dimethyl-8-(1-D-ribityl)lumazine + 2 H2O + phosphate  (cytosol)
   Genes: g.209151.CDS.4366
   MetaNetX MNXR82301

3. riboflavin synthase, EC 2.5.1.9
   2 6,7-Dimethyl-8-(1-D-ribityl)lumazine => 4-(1-D-Ribitylamino)-5-aminouracil + Riboflavin  (cytosol)
   Genes: g.209151.CDS.4466
   MetaNetX MNXR84099

4. Riboflavin Kinase, EC 2.7.1.26
   ATP + Riboflavin => ADP + FMN + H+  (cytosol)
   Genes: g.209151.CDS.4144 and g.209151.CDS.4144
   KEGG R00549; MetaNetX MNXR103429

5. FMN Adenylyltransferase, EC 2.7.7.2
   ATP + FMN + H+ => FAD + Diphosphate  (cytosol)
   Genes: g.209151.CDS.4144 and g.209151.CDS.4144
   Rhea 17240; KEGG R00161; MetaNetX MNXR95501

6. GTP cyclohydrolase II, EC 3.5.4.25
   GTP + 3 H2O => 2,5-Diamino-6-hydroxy-4-(5-phosphoribosylamino)-pyrimidine + Formate + 2 H+ + Diphosphate  (cytosol)
   Genes: g.209151.CDS.4339 or g.209151.CDS.3979 or g.209151.CDS.4093
   MetaNetX MNXR2835

7. diaminohydroxyphosphoribosylaminopyrimidine deaminase, EC 3.5.4.26
   2,5-Diamino-6-hydroxy-4-(5-phosphoribosylamino)-pyrimidine + H2O + H+ => 5-Amino-6-(5-phosphoribosylamino)uracil + Ammonium  (cytosol)
   Genes: ((g.209151.CDS.4018 or g.209151.CDS.4691 or g.209151.CDS.4881) and (g.209151.CDS.4881 or g.209151.CDS.4691 or g.209151.CDS.4018)) or (g.209151.CDS.4213 or g.209151.CDS.3967 or g.209151.CDS.4133)
   MetaNetX MNXR82287

8. 5-amino-6-(5-phosphoribosylamino)uracil reductase, EC 1.1.1.193
   5-Amino-6-(5-phosphoribosylamino)uracil + H+ + NADPH => 5-Amino-6-(5-phosphoribitylamino)uracil + NADP+  (cytosol)
   Genes: (g.209151.CDS.4881 or g.209151.CDS.4018 or g.209151.CDS.4691) or (g.209151.CDS.4018 or g.209151.CDS.4691 or g.209151.CDS.4881)
   MetaNetX MNXR745

9. GTP diphosphokinase, EC 2.7.6.5
   ATP + GTP => AMP + Guanosine 3-diphosphate 5-triphosphate + H+  (cytosol)
   Genes: (g.209151.CDS.1886 or g.209151.CDS.934) or (g.209151.CDS.4908 or g.209151.CDS.1799)
   MetaNetX MNXR69192

Subsystem: Vitamin B2 metabolism